One subsystem of Acinetobacter_sp._ADP1_SEED_model (yw595/SEED), a genome-scale metabolic model of Acinetobacter baylyi ADP1: 6 reactions and 4 genes.

- ATP + Glycerol <-> ADP + Glycerol-3-phosphate in the cytosol. ATP:glycerol 3-phosphotransferase (EC 2.7.1.30), encoded by peg.929.
- H2O + Glycerophosphoethanolamine <-> Glycerol-3-phosphate + Aminoethanol in the cytosol. sn-Glycero-3-phosphoethanolamine glycerophosphohydrolase (EC 3.1.4.46), encoded by peg.223.
- NAD + Glycerol-3-phosphate <-> NADH + H+ + Glycerone-phosphate in the cytosol. sn-Glycerol-3-phosphate:NAD+ 2-oxidoreductase (EC 1.1.1.8), encoded by peg.491.
- FAD + Glycerol-3-phosphate <-> Glycerone-phosphate + FADH2 in the cytosol. sn-Glycerol-3-phosphate:(acceptor) 2-oxidoreductase (EC 1.1.99.5), encoded by peg.2590.
- NADP + Glycerol-3-phosphate <-> NADPH + H+ + Glycerone-phosphate in the cytosol. sn-Glycerol-3-phosphate:NADP+ 2-oxidoreductase (EC 1.1.1.94), encoded by peg.491.
- H2O + Glycerophosphocholine <-> Glycerol-3-phosphate + Choline in the cytosol. sn-Glycero-3-phosphocholine glycerophosphohydrolase (EC 3.1.4.46), encoded by peg.223.

Subsystem: Glycerol and Glycerol-3-phosphate Uptake and Utilization